One subsystem of Path2Models BMID000000140451, a genome-scale metabolic model of Micrococcus luteus (strain ATCC 4698 / DSM 20030 / JCM 1464 / NBRC 3333 / NCIMB 9278 / NCTC 2665 / VKM Ac-2230): 11 reactions and 13 genes.
The model assigns no subsystems; reactions are grouped by the KEGG pathway of their KEGG reaction, so a group may be only a fragment of its pathway. Arrows are two-way because the pipeline did not curate directions.

1. glycine oxidase, EC 1.4.3.19
   2-iminoacetate <=> glycine  (intracellular)
   Genes: Mlut_07960

2. L-cysteine:[ThiI] sulfurtransferase, EC 2.8.1.7
   L-cysteine zwitterion + [Enzyme]-cysteine <=> L-alanine zwitterion + [Enzyme]-S-sulfanylcysteine  (intracellular)
   Genes: Mlut_14810 or Mlut_15700

3. ATP:4-amino-2-methyl-5-phosphomethylpyrimidine phosphotransferase, EC 2.7.4.7
   2-Methyl-4-amino-5-hydroxymethylpyrimidine diphosphate + ADP <=> ATP + 4-amino-2-methyl-5-phosphonatomethylpyrimidine(2-)  (intracellular)
   Genes: Mlut_07930 or MetaCyc_GHH6_301_MONOMER or MetaCyc_GHH6_791_MONOMER

4. ATP:4-amino-5-hydroxymethyl-2-methylpyrimidine 5-phosphotransferase, EC 2.7.1.49
   H(+) + ADP + 4-amino-2-methyl-5-phosphonatomethylpyrimidine(2-) <=> ATP + 4-amino-5-hydroxymethyl-2-methylpyrimidine  (intracellular)
   Genes: Mlut_07930 or MetaCyc_GHH6_791_MONOMER

5. R03472
   4-amino-5-hydroxymethyl-2-methylpyrimidine <=> 5-amino-1-(5-phosphonato-D-ribosyl)imidazol-3-ium  (intracellular)
   Genes: Mlut_07900

6. 2-methyl-4-amino-5-hydroxymethylpyrimidine-diphosphate:4-methyl-5-(2-phosphoethyl)-thiazole 2-methyl-4-aminopyridine-5-methenyltransferase, EC 2.5.1.3
   H(+) + 2-Methyl-4-amino-5-hydroxymethylpyrimidine diphosphate + 4-methyl-5-(2-phosphonatooxyethyl)thiazole(2-) <=> diphosphate(3-) + thiamine(1+) monophosphate(2-)  (intracellular)
   Genes: Mlut_07950 or MetaCyc_GHH6_793_MONOMER

7. ATP:thiamin-phosphate phosphotransferase, EC 2.7.4.16
   ATP + thiamine(1+) monophosphate(2-) <=> ADP + Thiamine diphosphate  (intracellular)
   Genes: Mlut_08710 or MetaCyc_GHH6_869_MONOMER

8. Thiamin diphosphate phosphohydrolase, EC 3.6.1.15
   H2O + Thiamine diphosphate <=> H(+) + thiamine(1+) monophosphate(2-) + phosphate  (intracellular)
   Genes: Mlut_08710

9. 1-Deoxy-D-xylulose-5-phosphate pyruvate-lyase (carboxylating), EC 2.2.1.7
   H(+) + pyruvate + D-glyceraldehyde 3-phosphate <=> CO(2) + 1-deoxy-D-xylulose 5-phosphate(2-)  (intracellular)
   Genes: Mlut_13030 or MetaCyc_GHH6_1300_MONOMER

10. ATP:4-methyl-5-(2-hydroxyethyl)-thiazole 2-phosphotransferase, EC 2.7.1.50
   H(+) + ADP + 4-methyl-5-(2-phosphonatooxyethyl)thiazole(2-) <=> ATP + 5-(2-hydroxyethyl)-4-methylthiazole  (intracellular)
   Genes: MetaCyc_GHH6_793_MONOMER

11. 2-(2-carboxy-4-methylthiazol-5-yl)ethyl phosphate isomerase, EC 5.3.99.10
   2-(2-carboxy-4-methylthiazol-5-yl)ethyl phosphate <=> (R,Z)- 2-(2-carboxy-4-methylthiazol-5(2H)-ylidene)ethyl phosphate  (intracellular)

Genes: Mlut_08710, MetaCyc_GHH6_869_MONOMER, Mlut_07960, Mlut_14810, Mlut_15700, Mlut_07900, Mlut_07930, MetaCyc_GHH6_301_MONOMER, MetaCyc_GHH6_791_MONOMER, Mlut_07950, MetaCyc_GHH6_793_MONOMER, Mlut_13030, MetaCyc_GHH6_1300_MONOMER

Subsystem: Thiamine metabolism